Glycine and Serine Metabolism in an organism or community that the file does not name
Subsystem of E. coli iJR904 (bioasp/meneco-pp), a genome-scale metabolic model of an organism or community that the file does not name. It holds 5 reactions.
The model file names no subsystems; reactions are grouped by the subsystem or pathway that their identifiers have in BiGG, VMH, KEGG or MetaCyc, so a group may be only a fragment of its pathway.

1. Phosphoglycerate dehydrogenase (PGCD), EC 1.1.1.95
   3-Phospho-D-glycerate + NAD+ -> H+ + 3-Phosphohydroxypyruvate + NADH  (cytosol)

2. Phosphoserine transaminase (PSERT), EC 2.6.1.52
   3-Phosphohydroxypyruvate + glu-L -> 2-Oxoglutarate + pser-L  (cytosol)

3. Phosphoserine phosphatase (L-serine) (PSP_L), EC 3.1.3.3
   H2O + pser-L -> ser-L + Phosphate  (cytosol)

4. D-serine deaminase (SERD_D), EC 4.3.1.18
   ser-D -> Pyruvate + Ammonium  (cytosol)

5. L-threonine dehydrogenase (THRD), EC 1.1.1.103
   NAD+ + thr-L -> L-2-Amino-3-oxobutanoate + H+ + NADH  (cytosol)